TparvaMuguga (maureencarey/paradigm): Tryptophan metabolism
Organism: an organism or community that the file does not name
9 reactions and 1 gene.
The model file names no subsystems; reactions are grouped by the subsystem or pathway that their identifiers have in BiGG, VMH, KEGG or MetaCyc, so a group may be only a fragment of its pathway.

1. Tryptophan transaminase (TRPTA), EC 2.6.1.27
   2-Oxoglutarate + L-Tryptophan -> L-Glutamate + Indolepyruvate  (cytosol)
   Genes: TP02_0046-t26_1-p1
   Rhea 14095, 14096; KEGG R00684; MetaNetX MNXR104947

2. L Tryptophanoxygen 2 3 oxidoreductase  decyclizing (TRPO2), EC 1.13.11.11, 1.13.11.52
   O2 + L-Tryptophan -> L Formylkynurenine  (cytosol)
   Rhea 24537, 24536; KEGG R00678; MetaNetX MNXR104944

3. N Formyl L kynurenine amidohydrolase (FKYNH), EC 3.5.1.9
   L Formylkynurenine + H2O -> L Kynurenine + Formate + H+  (cytosol)
   Rhea 13010, 13011; KEGG R01959; MetaNetX MNXR99596

4. Kynurenine 3 monooxygenase (KYN3OX), EC 1.14.13.9
   L Kynurenine + H+ + NADPH + O2 -> H2O + 3 Hydroxy L kynurenine + NADP+  (cytosol)
   Rhea 20545, 20546; KEGG R01960; MetaNetX MNXR100947

5. 3 Hydroxy L kynurenine hydrolase (HKYNH), EC 3.7.1.3
   H2O + 3 Hydroxy L kynurenine -> 3 Hydroxyanthranilate + L-Alanine  (cytosol)
   Rhea 25144, 25143; KEGG R02668; MetaNetX MNXR100656

6. 3 hydroxyanthranilate 3 4 dioxygenase (3HAO), EC 1.13.11.6
   3 Hydroxyanthranilate + O2 -> 2 Amino 3 carboxymuconate semialdehyde + H+  (cytosol)
   Rhea 17954, 17956; KEGG R02665; MetaNetX MNXR94889

7. Picolinic acid decarboxylase (PCLAD), EC 4.1.1.45
   2 Amino 3 carboxymuconate semialdehyde + H+ -> 2-Aminomuconate 6-semialdehyde + CO2  (cytosol)
   Rhea 16557, 16560; KEGG R04323; MetaNetX MNXR102410

8. Aminomuconate-semialdehyde dehydrogenase (AM6SAD), EC 1.2.1.32
   2-Aminomuconate 6-semialdehyde + H2O + NAD+ -> 2-Aminomuconate + 2 H+ + NADH  (cytosol)
   Rhea 14470, 14472; KEGG R03889; MetaNetX MNXR95796

9. 2-aminomuconate reductase (AMCOXO), EC 1.5.1.-
   2-Aminomuconate + H2O + H+ + NADPH -> 2 Oxoadipate + NADP+ + Ammonium  (cytosol)
   KEGG R01938; MetaNetX MNXR95807